Arabidopsis (sysbiolux/ISB705MetabolicNetworkModeling): Nicotinate and nicotinamide metabolism
Organism: Arabidopsis thaliana
10 reactions and 66 genes.
The model file names no subsystems; reactions are grouped by the subsystem or pathway that their identifiers have in BiGG, VMH, KEGG or MetaCyc, so a group may be only a fragment of its pathway.

reaction | equation | compartment | EC | gene rule | PMID
R00481_c: L-aspartate oxidase family | L-Aspartate + Oxygen_x => H2O2_x + Iminoaspartate | several | - | AO [AT5G14760] | -
R04292_c: QS (QUINOLINATE SYNTHASE), quinolinate synthetase A | Glycerone phosphate_p + Iminoaspartate => 2 H2O_x + Orthophosphate_p + Pyridine-2,3-dicarboxylate | several | - | QS [AT5G50210] | -
R00257_c: carbon-nitrogen hydrolase family protein | ATP_x + Deamino-NAD+ + H2O_x + L-Glutamine_p => AMP_x + L-Glutamate_x + NAD+_x + Pyrophosphate_x | several | - | AT1G55090 | -
R00103_c: NAD+ phosphohydrolase | H2O_x + NAD+_x => AMP_x + Nicotinamide D-ribonucleotide | several | - | - | -
R02323_c: acid phosphatase survival protein SurE, putative | H2O_x + Nicotinamide D-ribonucleotide => N-Ribosylnicotinamide + Orthophosphate_p | several | - | AT1G72880 or AT4G14930 | -
R03346_c: acid phosphatase survival protein SurE, putative | H2O_x + Nicotinate D-ribonucleotide <=> Nicotinate D-ribonucleoside + Orthophosphate_p | several | - | AT1G72880 or AT4G14930 | -
R03347_c: protein kinase (ADK1) | ATP_x + Nicotinate D-ribonucleoside => ADP_p + Nicotinate D-ribonucleotide | several | - | CKL13 [AT1G04440] or APK2A [AT1G14370] or CDKB2;2 [AT1G20930] or AT1G24650 or HSL1 [AT1G28440] or CIPK23 [AT1G30270] or CDPK2 [AT1G35670] or SK42 [AT1G57870] or TMK1 [AT1G66150] or CPK30 [AT1G74740] or CLV1 [AT1G75820] or CDKB2;1 [AT1G76540] or MPK17 [AT2G01450] or CPK6 [AT2G17290] or SKdZeta [AT2G30980] or CPK20 [AT2G38910] or AT3G49370 or SNRK2.2 [AT3G50500] or CRK [AT3G50530] or CPK13 [AT3G51850] or SRPK4 [AT3G53030] or PBL1 [AT3G55450] or AT3G56760 or CPK32 [AT3G57530] or CR4 [AT3G59420] or SK32 [AT4G00720] or CPK22 [AT4G04710] or CPK21 [AT4G04720] or CPK23 [AT4G04740] or AT4G08800 or CPK4 [AT4G09570] or CKI1 [AT4G14340] or AT4G17660 or BIN2 [AT4G18710] or CDPK6 [AT4G23650] or CKL6 [AT4G28540] or ckl4 [AT4G28860] or ckl3 [AT4G28880] or OST1 [AT4G33950] or CST [AT4G35600] or MPK14 [AT4G36450] or CPK26 [AT4G38230] or SNRK2.7 [AT4G40010] or CPK1 [AT5G04870] or CPK17 [AT5G12180] or CPK34 [AT5G19360] or AT5G22840 or AT5G22850 or CDPK9 [AT5G23580] or AT5G25930 or SK 11 [AT5G26751] or SnRK1.3 [AT5G39440] or ckl8 [AT5G43320] or AT5G47070 or SNRK2.5 [AT5G63650] or SNRK2.3 [AT5G66880] | -
R01724_c: nicotinate phosphoribosyltransferase family protein , NAPRTase family protein | Nicotinate D-ribonucleotide + Pyrophosphate_x <=> 5-Phospho-alpha-D-ribose 1-diphosphate + Nicotinate | several | - | NAPRT2 [AT2G23420] | -
R03348_c: quinolinate phosphoribosyl transferase family protein | 5-Phospho-alpha-D-ribose 1-diphosphate + Pyridine-2,3-dicarboxylate => CO2 + Nicotinate D-ribonucleotide + Pyrophosphate_x | several | - | QPT [AT2G01350] | -
R03540_c: IAA-amino acid hydrolase 1 (ILR1) | H2O_x + Maleamate => Maleic acid + NH3_p | several | - | ILR1 [AT3G02875] or ATCES1 [AT4G22330] or ILL1 [AT5G56650] | -